Ascorbate and aldarate metabolism in Salmonella enterica subsp enterica serovar Paratyphi A str GZ9A00052
Subsystem of AGORA2 Salmonella enterica subsp enterica serovar Paratyphi A str GZ9A00052, a genome-scale metabolic model of Salmonella enterica subsp enterica serovar Paratyphi A str GZ9A00052, version 2.01. It holds 5 reactions and 3 genes.

1. L-ascorbate 6-phosphate lactonase, EC 3.1.1.-
   L-ascorbate-6-phosphate + H2O → 3-keto-L-gulonate-6-phosphate + H+  (cytosol)
   Genes: GZSPA_RS25905

2. glucarate dehydratase, EC 4.2.1.40
   D-glucarate(2-) → 5-Dehydro-4-deoxy-D-glucarate + H2O  (cytosol)
   Genes: GZSPA_RS19545

3. 5-dehydro-4-deoxyglucarate aldolase, EC 4.1.2.20
   5-Dehydro-4-deoxy-D-glucarate → 2-Hydroxy-3-oxopropanoate + Pyruvate  (cytosol)
   Genes: GZSPA_RS20915

4. 2-dehydro-3-deoxyglucarate aldolase (EC 4.1.2.20)
   2-Hydroxy-3-oxopropanoate + Pyruvate ⇌ 2-Dehydro-3-deoxy-D-glucarate  (cytosol)
   Genes: GZSPA_RS20915

5. D-glucarate hydro-lyase, EC 4.2.1.40
   D-glucarate(2-) → 2-Dehydro-3-deoxy-D-glucarate + H2O  (cytosol)
   Genes: GZSPA_RS19545